One subsystem of AGORA2 Bacillus thuringiensis serovar kurstaki str HD73, a genome-scale metabolic model of Bacillus thuringiensis serovar kurstaki str HD73, version 2.01: 180 reactions and 118 genes.

reaction | equation | compartment | EC | gene rule | PMID
Demand for ATP, Cytosolic | ATP + Water -> ADP + proton + hydrogenphosphate | cytosol | - | - | -
DNA replication | -> DNA replication | cytosol | - | HD73_RS00005 and HD73_RS20470 and HD73_RS02030 and HD73_RS19275 and HD73_RS21680 and HD73_RS23050 and (HD73_RS01525 or HD73_RS24275) and (HD73_RS19955 or HD73_RS09015 or HD73_RS13210) and (HD73_RS29355 or HD73_RS12405) and HD73_RS00025 and HD73_RS02025 and HD73_RS00190 and HD73_RS00125 and unknown gene and HD73_RS21670 and HD73_RS22895 and HD73_RS00030 and HD73_RS19270 and HD73_RS20660 and (HD73_RS00010 or HD73_RS16585) and HD73_RS24405 and unknown genes | -
Protein biosynthesis | -> Protein biosynthesis | cytosol | - | HD73_RS02105 and HD73_RS00505 and HD73_RS23380 and HD73_RS24250 and HD73_RS24660 and (HD73_RS13255 or HD73_RS24260) and HD73_RS00655 and (HD73_RS12495 or HD73_RS23455) and HD73_RS23645 and (HD73_RS17950 or HD73_RS07330) and (HD73_RS12435 or HD73_RS28775) and HD73_RS20930 and HD73_RS00640 and HD73_RS28580 and HD73_RS00430 and HD73_RS00735 and HD73_RS24185 and HD73_RS29360 and HD73_RS00680 and HD73_RS00585 and HD73_RS00360 and HD73_RS24180 and HD73_RS24175 and HD73_RS00225 and HD73_RS02095 and HD73_RS00560 and HD73_RS00665 and (HD73_RS23145 or HD73_RS00530 or HD73_RS22760) and HD73_RS02100 and HD73_RS00660 and HD73_RS00645 and HD73_RS29350 and HD73_RS20650 and HD73_RS00690 and HD73_RS00775 and unknown gene and HD73_RS00700 and HD73_RS00610 and (HD73_RS20790 or HD73_RS12460) and HD73_RS00555 and HD73_RS25135 and unknown gene and HD73_RS23045 and HD73_RS00670 and HD73_RS23655 and HD73_RS23460 and HD73_RS20440 and HD73_RS00605 and HD73_RS00635 and HD73_RS29335 and unknown gene and HD73_RS00630 and HD73_RS23720 and HD73_RS00650 and HD73_RS20605 and HD73_RS29430 and HD73_RS00750 and HD73_RS00625 and HD73_RS00615 and HD73_RS00495 and (HD73_RS24685 or HD73_RS27125) and HD73_RS24245 and HD73_RS00780 and HD73_RS00740 and HD73_RS00550 and HD73_RS00705 and HD73_RS00730 and HD73_RS00620 and HD73_RS20505 and HD73_RS00085 and HD73_RS00675 and HD73_RS00685 and HD73_RS22980 and HD73_RS20525 and HD73_RS20345 and HD73_RS00695 and HD73_RS00590 | -
RNA transcription | -> RNA transcription | cytosol | - | HD73_RS20510 and HD73_RS29425 and HD73_RS29295 and unknown genes and HD73_RS20385 and HD73_RS20560 and HD73_RS00570 and HD73_RS29300 and HD73_RS22890 and HD73_RS00745 and HD73_RS09160 and HD73_RS00575 | -
Boundary reactions, cytosol, leaves the system: 4-Hydroxy-benzyl alcohol; 5-deoxyribose; 5-Methylthio-D-ribose; S-Adenosyl-4-methylthio-2-oxobutanoate; Hydroquinone; Sodium; Biotin; 5-Deoxyadenosine; teichuronic acid (GlcA + GalNac, 45 repeating unit); [ThiS protein].
Boundary reactions, cytosol, both ways: 4,5-dihydroxy-2,3-pentanedione; Produced biomass; Peptidoglycan polymer (n-1 subunits); Sulfur; Thiocarboxy-[ThiS protein].
Boundary reactions, extracellular space, both ways: 1,2-Diacyl-sn-glycerol (dioctadecanoyl, n-C18:0); 2-Hydroxyphenylacetate; 4-Aminobutanoate; 5-Aminosalicylic Acid (Mesalamine); 5-Fluorouracil; 7-Aminoclonazepam; L-cysteate(1-); Tyr-194 of apo-glycogenin protein (primer for glycogen synthesis); Acetate; N-Acetyl-5-Aminosalicylic Acid; Acetoacetate; Acetaldehyde; N-acetyl-D-glucosamine; N-Acetylisoniazid; (R)-Acetoin; Adenosylcobalamin; D-alanine; L-alanine; L-alanyl-L-aspartate; L-alanyl-L-glutamine; L-alanyl-L-glutamate; L-alanylglycine; L-alanyl-L-histidine; L-alanyl-L-leucine; L-alanyl-L-threonine; 7-Amino Nitrozepam; Arbutin; L-arginine; Arsenobetaine; arsenite; arsenate; L-aspartate; (R)-3-hydroxybutyrate; Biotin; Butyrate; butanesulfonate; benzoate; Benzamide; calcium(2+); Cadmium; cellobiose; L-cysteinylglycine; Chloramphenicol; Choline; Citrate; Chloride; Carbon dioxide; Co2+; crotonobetaine; Cu2+; Clonazepam; Dextrin; Gemcitabine; 2,2-Difluorodeoxyuridine; 2-deoxy-D-ribose; ethanesulfonate; Ethanol; 5-Fluorocytosine; Fe2+; Fe3+; Ferrichrome; Folate; Formate; D-Fructose; galactitol; D-Glucosamine; gamma-butyrobetaine; glycolaldehyde; D-glucose; D-gluconate; L-glutamine; L-glutamate; Glycine; Glycyl-L-asparagine; Glycyl-L-aspartate; glycine betaine; Glycerol; Glycerol 3-phosphate; Gly-Cys; Glycyl-L-glutamine; Glycyl-L-glutamate; glycogen, structure 2 (glycogenin-1,6-{7[1,4-Glc], 4[1,4-Glc]}); glycogen, structure 4 (glycogenin-1,6-{2[1,4-Glc], [1,4-Glc]}); glycogen, structure 5 (glycogenin-2[1,4-Glc]); Glycylleucine; Glycyl-L-methionine; Glycylphenylalanine; Glycylproline; Glycyl-L-tyrosine; proton; Water; hexanesulfonate; Hg2+; Hypoxanthine; L-isoleucine; Isethionic acid; Isoniazid; potassium; L-lactate; L-leucine; L-lysine; Maltose; Maltohexaose; maltotriose; D-Mannose; methanol; D-Methionine; L-methionine; L-methionyl-L-alanine; L-methionine-R-sulfoxide; L-Methionine Sulfoxide; magnesium; Mn2+; D-Mannitol; Molybdate; 3-(n-Morpholino)Propanesulfonic Acid; Menaquinone 8; methanesulfonate; Sodium; Nicotinate; Nitrosochloramphenicol; Ammonium; nickel; Nitrite; Nitrate; Nitrazepam, Benzalin, Neozepam; O2; Ornithine; oxalate(2-); Lead; Protoheme; hydrogenphosphate; Pimelate; (R)-Pantothenate; Diphosphate; L-proline; Putrescine; R406; R788 (Fostamatinib); D-ribose; Riboflavin; Salicin; D-glucitol; D-serine; L-serine; sulfate; Spermidine; starch, structure 1 (1,6-{7[1,4-Glc], 4[1,4-Glc]}); starch, structure 2 (1,6-{2[1,4-Glc], [1,4-Glc]}); Succinate.
Boundary reactions, extracellular space, both ways: Sucrose; sulfoacetate; Taurine; Thiamin; Trehalose; thiosulfate(2-); uracil; Urea; L-valine; Xanthine; Zinc.

Genes: HD73_RS00005, HD73_RS20470, HD73_RS02030, HD73_RS19275, HD73_RS21680, HD73_RS23050, HD73_RS01525, HD73_RS24275, HD73_RS19955, HD73_RS09015, HD73_RS13210, HD73_RS29355, HD73_RS12405, HD73_RS00025, HD73_RS02025, HD73_RS00190, HD73_RS00125, HD73_RS21670, HD73_RS22895, HD73_RS00030, HD73_RS19270, HD73_RS20660, HD73_RS00010, HD73_RS16585, HD73_RS24405, HD73_RS02105, HD73_RS00505, HD73_RS23380, HD73_RS24250, HD73_RS24660, HD73_RS13255, HD73_RS24260, HD73_RS00655, HD73_RS12495, HD73_RS23455, HD73_RS23645, HD73_RS17950, HD73_RS07330, HD73_RS12435, HD73_RS28775, HD73_RS20930, HD73_RS00640, HD73_RS28580, HD73_RS00430, HD73_RS00735, HD73_RS24185, HD73_RS29360, HD73_RS00680, HD73_RS00585, HD73_RS00360, HD73_RS24180, HD73_RS24175, HD73_RS00225, HD73_RS02095, HD73_RS00560, HD73_RS00665, HD73_RS23145, HD73_RS00530, HD73_RS22760, HD73_RS02100, HD73_RS00660, HD73_RS00645, HD73_RS29350, HD73_RS20650, HD73_RS00690, HD73_RS00775, HD73_RS00700, HD73_RS00610, HD73_RS20790, HD73_RS12460, HD73_RS00555, HD73_RS25135, HD73_RS23045, HD73_RS00670, HD73_RS23655, HD73_RS23460, HD73_RS20440, HD73_RS00605, HD73_RS00635, HD73_RS29335, HD73_RS00630, HD73_RS23720, HD73_RS00650, HD73_RS20605, HD73_RS29430, HD73_RS00750, HD73_RS00625, HD73_RS00615, HD73_RS00495, HD73_RS24685, HD73_RS27125, HD73_RS24245, HD73_RS00780, HD73_RS00740, HD73_RS00550, HD73_RS00705, HD73_RS00730, HD73_RS00620, HD73_RS20505, HD73_RS00085, HD73_RS00675, HD73_RS00685, HD73_RS22980, HD73_RS20525, HD73_RS20345, HD73_RS00695, HD73_RS00590, HD73_RS20510, HD73_RS29425, HD73_RS29295, HD73_RS20385, HD73_RS20560, HD73_RS00570, HD73_RS29300, HD73_RS22890, HD73_RS00745, HD73_RS09160, HD73_RS00575

Subsystem: Exchange/demand reaction